De Novo Triacylglycerol Biosynthesis TG(10:0/i-22:0/a-21:0) (SMP0159051)

Organism: Bos taurus
Category: Metabolite Pathway / Metabolic
Propagated by homology from SMP0032367

Reactions among these elements
1. Dihydroxyacetone phosphate + NADH => Glycerol 3-phosphate + NAD; catalysed by Glycerol-3-phosphate dehydrogenase [NAD(+)], cytoplasmic (GPD1)
2. Decanoyl-CoA + Glycerol 3-phosphate => Coenzyme A + LysoPA(10:0/0:0); catalysed by Glycerol-3-phosphate acyltransferase (GNPAT), glycerol-3-phosphate acyltransferase
3. LysoPA(10:0/0:0) + Isodocosanoyl-CoA => Coenzyme A + PA(10:0/i-22:0); catalysed by 1-Acyl-sn-glycerol-3-phosphate acyltransferase (AGPAT1)
4. PA(10:0/i-22:0) + Water => DG(10:0/i-22:0/0:0) + Phosphate; catalysed by Phosphatidate phosphatase
5. DG(10:0/i-22:0/0:0) + Anteisoheneicosanoyl-CoA => TG(10:0/i-22:0/a-21:0) + Coenzyme A; catalysed by Diacylglycerol O-acyltransferase

Proteins
Glycerol-3-phosphate dehydrogenase [NAD(+)], cytoplasmic (GPD1, Q5EA88)

Metabolites
Anteisoheneicosanoyl-CoA; Coenzyme A; Decanoyl-CoA; DG(10:0/i-22:0/0:0); Dihydroxyacetone phosphate; Glycerol 3-phosphate; Hydrogen Ion; Isodocosanoyl-CoA; LysoPA(10:0/0:0); NAD; NADH; PA(10:0/i-22:0); Phosphate; TG(10:0/i-22:0/a-21:0); Water

Summary
A triglyceride (TG, triacylglycerol, TAG, or triacylglyceride) is an ester derived from glycerol and three fatty acids. Triglycerides are the main constituents of body fat in humans and other animals, as well as vegetable fat. They are also present in the blood to enable the bidirectional transference of adipose fat and blood glucose from the liver, and are a major component of human skin oils. (Wikipedia) De novo biosynthesis of triglycerides is also known as the phosphatidic acid pathway, and it is mainly associated with the liver and adipose tissue. All membrane-localized enzymes are coloured dark green in the image. First, dihydroxyacetone phosphate (or glycerone phosphate) from glycolysis is used by the cytosolic enzyme glycerol-3-phosphate dehydrogenase [NAD(+)] to synthesize sn-glycerol 3-phosphate. Second, the mitochondrial outer membrane enzyme glycerol-3-phosphate acyltransferase esterifies an acyl-group to the sn-1 position of sn-glycerol 3-phosphate to form 1-acyl-sn-glycerol 3-phosphate (lysophosphatidic acid or LPA). The next three steps are localized to the endoplasmic reticulum membrane. The enzyme 1-acyl-sn-glycerol-3-phosphate acyltransferase converts LPA into phosphatidic acid (1,2-diacyl-sn-glycerol 3-phosphate) by esterifying an acyl-group to the sn-2 position of the glycerol backbone. Next, magnesium-dependent phosphatidate phosphatase catalyzes the conversion of phosphatidic acid into diacylglycerol. Last, the enzyme diacylglycerol O-acyltransferase synthesizes triacylglycerol from diacylglycerol and a fatty acyl-CoA.

References
PMID 16305752, PMID 16276094, PMID 11860120, PMID 19393038, PMID 11827942, PMID 12077321